1349.246 (emmamglass/ProbioticsAndWomensHealth): Histidine metabolism
Organism: Streptococcus uberis
3 reactions and 2 genes.
The model file names no subsystems; reactions are grouped by the subsystem or pathway that their identifiers have in BiGG, VMH, KEGG or MetaCyc, so a group may be only a fragment of its pathway.
Gene identifiers with a prefix, such as vff:VITFI_CDS0187, appear to be sequence matches in KEGG and can belong to other species.

- Phosphoribosyl-ATP + H2O -> Phosphoribosyl-AMP + PPi + 2 H+ in the cytosol. Phosphoribosyl-Atp Pyrophosphatase (EC 3.6.1.31), encoded by vff:VITFI_CDS0187.
- H2O + Phosphoribosyl-AMP <-> phosphoribosylformiminoaicar-phosphate in the cytosol. 1-(5-phospho-D-ribosyl)-AMP 1,6-hydrolase (EC 3.5.4.19), encoded by vff:VITFI_CDS0187.
- imidazole acetol-phosphate + L-Glutamate <-> L-histidinol-phosphate + 2-Oxoglutarate in the cytosol. 5-Amino-2-oxopentanoate:2-oxoglutarate aminotransferase (EC 2.6.1.9), encoded by sub:SUB0639.